Metabolic pathways - Rhodococcus erythropolis BG43 (part 6 of 10)
KEGG pathway reb01100
Organism: Rhodococcus erythropolis BG43 (Prokaryotes > Bacteria > Actinomycetota > Rhodococcus)
Genes are placed on KEGG's reference pathway by orthology. The organism may not use every step.
Only part of this genome's gene assignments is listed here.

[Guanine ribonucleotide degradation, GMP => Urate (module M00959, partly present)]
(2) Guanosine <=> Guanine. Guanosine + Orthophosphate <=> Guanine + alpha-D-Ribose 1-phosphate (R02147, EC 2.4.2.1). Catalysed by purine-nucleoside phosphorylase: XU06_10120; purine-nucleoside/S-methyl-5'-thioadenosine phosphorylase / adenosine deaminase: XU06_16475.
(3) Guanine <=> Xanthine. Guanine + H2O <=> Xanthine + Ammonia (R01676, EC 3.5.4.3). Catalysed by guanine deaminase: XU06_19795.
(4) Xanthine <=> Urate. Reaction R02103 or R02107.

[GABA biosynthesis, eukaryotes, putrescine => GABA (module M00135, partly present)]
(1) Putrescine <=> N-Acetylputrescine. Reaction R01156.
(2) N-Acetylputrescine <=> N4-Acetylaminobutanal. N-Acetylputrescine + H2O + Oxygen <=> N4-Acetylaminobutanal + Ammonia + Hydrogen peroxide (R04025, EC 1.4.3.4). Catalysed by monoamine oxidase: XU06_06150.
(3) N4-Acetylaminobutanal <=> 4-Acetamidobutanoate. N4-Acetylaminobutanal + NAD+ + H2O <=> 4-Acetamidobutanoate + NADH + H+ (R05050, EC 1.2.1.3). Catalysed by aldehyde dehydrogenase (NAD+): XU06_02720, XU06_05240, XU06_15820, XU06_23795, XU06_29510.
(4) 4-Acetamidobutanoate <=> 4-Aminobutanoate. Reaction R01987.

[Toluene degradation, toluene => benzoate (module M00538, partly present)]
(1) Toluene <=> Benzyl alcohol. Reaction R02550.
(2) Benzyl alcohol <=> Benzaldehyde. Benzyl alcohol + NAD+ <=> Benzaldehyde + NADH + H+ (R01763, EC 1.1.1.90). Catalysed by aryl-alcohol dehydrogenase: XU06_01695, XU06_23065, XU06_31860.
(3) Benzaldehyde <=> Benzoate. Benzaldehyde + NAD+ + H2O <=> Benzoate + NADH + H+ (R01419, EC 1.2.1.28). Catalysed by benzaldehyde dehydrogenase (NAD): XU06_26930.

[Glycogen degradation, glycogen => glucose-6P (module M00855, partly present)]
(1) Starch <=> D-Glucose 1-phosphate. Starch + Orthophosphate <=> Amylose + D-Glucose 1-phosphate (R02111, EC 2.4.1.1). Catalysed by glycogen phosphorylase: XU06_18210.
(2) D-Glucose 1-phosphate <=> D-Glucose 6-phosphate (R08639, EC 5.4.2.2). Catalysed by phosphoglucomutase: XU06_11100.

[Zeaxanthin biosynthesis, lycopene => beta-carotene => zeaxanthin (module M01045, partly present)]
(1) Lycopene <=> gamma-Carotene (R05341, EC 5.5.1.19). Catalysed by lycopene beta-cyclase: XU06_14255.
(2) gamma-Carotene <=> beta-Carotene (R03824, EC 5.5.1.19). Catalysed by lycopene beta-cyclase: XU06_14255.
(3) beta-Carotene => beta-Cryptoxanthin. Reaction R07558.
(4) beta-Cryptoxanthin => Zeaxanthin. Reaction R07559.

[Further reactions]
(25R)-3alpha,7alpha,12alpha-Trihydroxy-5beta-cholestan-26-oyl-CoA <=> (25S)-3alpha,7alpha,12alpha-Trihydroxy-5beta-cholestan-26-oyl-CoA (R08734, EC 5.1.99.4). Catalysed by alpha-methylacyl-CoA racemase: XU06_07025, XU06_23600, XU06_23730.
(25R)-3alpha,7alpha-Dihydroxy-5beta-cholestanoyl-CoA <=> (25S)-3alpha,7alpha-Dihydroxy-5beta-cholestanoyl-CoA (R08739, EC 5.1.99.4). Catalysed by alpha-methylacyl-CoA racemase: XU06_07025, XU06_23600, XU06_23730.
Obtusifoliol <=> 4alpha-Methyl-5alpha-ergosta-8,14,24(28)-trien-3beta-ol. Obtusifoliol + 3 [Reduced NADPH---hemoprotein reductase] + 3 Oxygen <=> 4alpha-Methyl-5alpha-ergosta-8,14,24(28)-trien-3beta-ol + Formate + 3 [Oxidized NADPH---hemoprotein reductase] + 4 H2O (R05731, EC 1.14.14.154). Catalysed by sterol 14alpha-demethylase: XU06_15795.
3-Oxopropanoate <=> 3-Hydroxypropanoate. 3-Hydroxypropanoate + NADP+ <=> 3-Oxopropanoate + NADPH + H+ (R09289, EC 1.1.1.-). Catalysed by 3-hydroxypropanoate dehydrogenase: XU06_23660.
3-Hydroxypropionyl-CoA <=> Propenoyl-CoA. 3-Hydroxypropionyl-CoA <=> Propenoyl-CoA + H2O (R03045, EC 4.2.1.17). Catalysed by enoyl-CoA hydratase: XU06_11285, XU06_18540; 3-hydroxyacyl-CoA dehydrogenase / enoyl-CoA hydratase / 3-hydroxybutyryl-CoA epimerase: XU06_02070.
2-Methylfumaryl-CoA <=> 3-Methylfumaryl-CoA (R09283, EC 5.4.1.3). Catalysed by 2-methylfumaryl-CoA isomerase: XU06_24975.
Lanosterol <=> 4,4-Dimethyl-5alpha-cholesta-8,14,24-trien-3beta-ol. Lanosterol + 3 [Reduced NADPH---hemoprotein reductase] + 3 Oxygen <=> 4,4-Dimethyl-5alpha-cholesta-8,14,24-trien-3beta-ol + Formate + 3 [Oxidized NADPH---hemoprotein reductase] + 4 H2O (R05640, EC 1.14.14.154). Catalysed by sterol 14alpha-demethylase: XU06_15795.
Ultra-long-chain di-unsaturated 3-oxo-fatty acyl-[acyl-carrier protein] <=> Ultra-long-chain di-unsaturated (3R)-3-hydroxyacyl-[acyl-carrier protein]. Ultra-long-chain di-unsaturated (3R)-3-hydroxyacyl-[acyl-carrier protein] + NADP+ <=> Ultra-long-chain di-unsaturated 3-oxo-fatty acyl-[acyl-carrier protein] + NADPH + H+ (R13271, EC 1.1.1.-). Catalysed by meromycolic acid 3-oxoacyl-[acyl-carrier protein] reductase: XU06_14305.
Ultra-long-chain di-unsaturated (3R)-3-hydroxyacyl-[acyl-carrier protein] <=> Ultra-long-chain di-unsaturated trans-2-enoyl-[acyl-carrier protein]. Ultra-long-chain di-unsaturated (3R)-3-hydroxyacyl-[acyl-carrier protein] <=> Ultra-long-chain di-unsaturated trans-2-enoyl-[acyl-carrier protein] + H2O (R13272, EC 4.2.1.-). Catalysed by meromycolic acid (3R)-3-hydroxyacyl-[acyl-carrier protein] dehydratase HadB: XU06_08445.
Ultra-long-chain di-unsaturated trans-2-enoyl-[acyl-carrier protein] <=> Ultra-long-chain di-unsaturated acyl-[acyl-carrier protein]. Ultra-long-chain di-unsaturated acyl-[acyl-carrier protein] + NAD+ <=> Ultra-long-chain di-unsaturated trans-2-enoyl-[acyl-carrier protein] + NADH + H+ (R13273, EC 1.3.1.118). Catalysed by meromycolic acid enoyl-[acyl-carrier protein] reductase: XU06_14310.
2-Hydroxymuconate semialdehyde <=> 2-Hydroxymuconate. 2-Hydroxymuconate semialdehyde + NAD+ + H2O <=> 2-Hydroxymuconate + NADH + H+ (R02762, EC 1.2.1.85). Catalysed by aminomuconate-semialdehyde/2-hydroxymuconate-6-semialdehyde dehydrogenase: XU06_02460.
gamma-Oxalocrotonate <=> 2-Hydroxy-2,4-pentadienoate. gamma-Oxalocrotonate <=> 2-Hydroxy-2,4-pentadienoate + CO2 (R02602, EC 4.1.1.77). Catalysed by 2-oxo-3-hexenedioate decarboxylase: XU06_02465.
2-Hydroxy-5-methyl-cis,cis-muconic semialdehyde <=> 2-Hydroxy-5-methyl-cis,cis-muconate. 2-Hydroxy-5-methyl-cis,cis-muconic semialdehyde + NAD+ + H2O <=> 2-Hydroxy-5-methyl-cis,cis-muconate + NADH + H+ (R05353, EC 1.2.1.85). Catalysed by aminomuconate-semialdehyde/2-hydroxymuconate-6-semialdehyde dehydrogenase: XU06_02460.
2-Oxo-5-methyl-cis-muconate <=> 2-Hydroxy-cis-hex-2,4-dienoate. 2-Oxo-5-methyl-cis-muconate <=> 2-Hydroxy-cis-hex-2,4-dienoate + CO2 (R05374, EC 4.1.1.77). Catalysed by 2-oxo-3-hexenedioate decarboxylase: XU06_02465.
OPC8-CoA <=> trans-2-Enoyl-OPC8-CoA. OPC8-CoA + FAD <=> trans-2-Enoyl-OPC8-CoA + FADH2 (R07888, EC 1.3.3.6). Catalysed by acyl-CoA oxidase: XU06_08180.
3-Oxo-OPC8-CoA <=> OPC6-CoA. OPC6-CoA + Acetyl-CoA <=> CoA + 3-Oxo-OPC8-CoA (R07891, EC 2.3.1.16). Catalysed by acetyl-CoA acyltransferase: XU06_04200, XU06_04365, XU06_24605, XU06_26395, XU06_00730, XU06_06965, XU06_13315, XU06_23710, XU06_23755, XU06_24595, XU06_24990, XU06_27115, XU06_29550.
OPC6-CoA <=> trans-2-Enoyl-OPC6-CoA. OPC6-CoA + FAD <=> trans-2-Enoyl-OPC6-CoA + FADH2 (R07892, EC 1.3.3.6). Catalysed by acyl-CoA oxidase: XU06_08180.
3-Oxo-OPC6-CoA <=> OPC4-CoA. OPC4-CoA + Acetyl-CoA <=> CoA + 3-Oxo-OPC6-CoA (R07895, EC 2.3.1.16). Catalysed by acetyl-CoA acyltransferase: XU06_04200, XU06_04365, XU06_24605, XU06_26395, XU06_00730, XU06_06965, XU06_13315, XU06_23710, XU06_23755, XU06_24595, XU06_24990, XU06_27115, XU06_29550.
OPC4-CoA <=> trans-2-Enoyl-OPC4-CoA. OPC4-CoA + FAD <=> trans-2-Enoyl-OPC4-CoA + FADH2 (R07896, EC 1.3.3.6). Catalysed by acyl-CoA oxidase: XU06_08180.
3-Oxo-OPC4-CoA <=> (+)-7-Isojasmonic acid CoA. (+)-7-Isojasmonic acid CoA + Acetyl-CoA <=> CoA + 3-Oxo-OPC4-CoA (R07899, EC 2.3.1.16). Catalysed by acetyl-CoA acyltransferase: XU06_04200, XU06_04365, XU06_24605, XU06_26395, XU06_00730, XU06_06965, XU06_13315, XU06_23710, XU06_23755, XU06_24595, XU06_24990, XU06_27115, XU06_29550.
(2S)-Ethylmalonyl-CoA <=> (2R)-Ethylmalonyl-CoA (R09979, EC 5.1.99.1). Catalysed by methylmalonyl-CoA/ethylmalonyl-CoA epimerase: XU06_18245.
2-Oxoglutarate <=> L-Glutamate. L-Glutamate + NADP+ + H2O <=> 2-Oxoglutarate + Ammonia + NADPH + H+ (R00248, EC 1.4.1.13, 1.4.1.4). Catalysed by glutamate dehydrogenase (NADP+): XU06_17990; glutamate synthase (NADPH) large chain: XU06_00245, XU06_15650, XU06_27340; glutamate synthase (NADPH) small chain: gltD (XU06_00250), gltD (XU06_15645).
D-Erythrose 4-phosphate + Glycerone phosphate <=> Sedoheptulose 1,7-bisphosphate. Sedoheptulose 1,7-bisphosphate <=> Glycerone phosphate + D-Erythrose 4-phosphate (R01829, EC 4.1.2.13). Catalysed by fructose-bisphosphate aldolase, class II: XU06_06920.
S-Adenosylmethioninamine <=> 5'-Methylthioadenosine. S-Adenosylmethioninamine + Putrescine <=> 5'-Methylthioadenosine + Spermidine (R01920, EC 2.5.1.16). Catalysed by spermidine synthase: XU06_25120.
5'-Methylthioadenosine <=> 5-Methylthio-D-ribose. 5'-Methylthioadenosine + H2O <=> Adenine + 5-Methylthio-D-ribose (R01401, EC 3.2.2.9). Catalysed by adenosylhomocysteine nucleosidase: XU06_11190.
5'-Methylthioadenosine <=> S-Methyl-5-thio-D-ribose 1-phosphate. 5'-Methylthioadenosine + Orthophosphate <=> Adenine + S-Methyl-5-thio-D-ribose 1-phosphate (R01402, EC 2.4.2.28). Catalysed by purine-nucleoside/S-methyl-5'-thioadenosine phosphorylase / adenosine deaminase: XU06_16475.
Cobalt-sirohydrochlorin <=> Cobalt-factor III. Cobalt-sirohydrochlorin + S-Adenosyl-L-methionine <=> Cobalt-factor III + S-Adenosyl-L-homocysteine (R05808, EC 2.1.1.151). Catalysed by precorrin-2 C20-methyltransferase / precorrin-3B C17-methyltransferase: XU06_14655.
Cobalt-precorrin 4 <=> Cobalt-precorrin 5A. Cobalt-precorrin 4 + S-Adenosyl-L-methionine <=> Cobalt-precorrin 5A + S-Adenosyl-L-homocysteine (R05810, EC 2.1.1.271). Catalysed by precorrin-4/cobalt-precorrin-4 C11-methyltransferase: XU06_14725.
Cobalt-precorrin 5A <=> Cobalt-precorrin 5B. Cobalt-precorrin 5A + H2O <=> Cobalt-precorrin 5B + Acetaldehyde (R07772, EC 3.7.1.12). Catalysed by cobalt-precorrin 5A hydrolase: XU06_12170.
Cobalt-precorrin 6 <=> Cobalt-dihydro-precorrin 6. Cobalt-precorrin 6 + NADH + H+ <=> Cobalt-dihydro-precorrin 6 + NAD+ (R05812, EC 1.3.1.106). Catalysed by precorrin-6A/cobalt-precorrin-6A reductase: XU06_14720.
Cobalt-dihydro-precorrin 6 <=> Cobalt-precorrin 7. Cobalt-dihydro-precorrin 6 + S-Adenosyl-L-methionine <=> Cobalt-precorrin 7 + S-Adenosyl-L-homocysteine + CO2 (R07774, EC 2.1.1.196). Catalysed by precorrin-6B C5,15-methyltransferase / cobalt-precorrin-6B C5,C15-methyltransferase: XU06_14730.
Cobalt-precorrin 7 <=> Cobalt-precorrin 8. Cobalt-precorrin 7 + S-Adenosyl-L-methionine <=> Cobalt-precorrin 8 + S-Adenosyl-L-homocysteine (R07775, EC 2.1.1.289). Catalysed by precorrin-6B C5,15-methyltransferase / cobalt-precorrin-6B C5,C15-methyltransferase: XU06_14730.
Cobalt-precorrin 8 <=> Cobyrinate (R05814, EC 5.4.99.60). Catalysed by precorrin-8X/cobalt-precorrin-8 methylmutase: cobH.
Cobyrinate <=> Cob(II)yrinate a,c diamide. Cobyrinate + 2 L-Glutamine + 2 ATP + 2 H2O <=> Cob(II)yrinate a,c diamide + 2 L-Glutamate + 2 ADP + 2 Orthophosphate (R05815, EC 6.3.5.11). Catalysed by cobyrinic acid a,c-diamide synthase: XU06_12165.
2,3-Dimethyl-5-phytylquinol <=> gamma-Tocopherol (R07502, EC 5.5.1.24). Catalysed by tocopherol cyclase: XU06_07935.
2-Methyl-6-phytylquinol <=> delta-Tocopherol (R07503, EC 5.5.1.24). Catalysed by tocopherol cyclase: XU06_07935.
6-Geranylgeranyl-2,3-dimethylbenzene-1,4-diol <=> gamma-Tocotrienol. gamma-Tocotrienol <=> 6-Geranylgeranyl-2,3-dimethylbenzene-1,4-diol (R10624, EC 5.5.1.24). Catalysed by tocopherol cyclase: XU06_07935.
6-Geranylgeranyl-2-methylbenzene-1,4-diol <=> delta-Tocotrienol. delta-Tocotrienol <=> 6-Geranylgeranyl-2-methylbenzene-1,4-diol (R10623, EC 5.5.1.24). Catalysed by tocopherol cyclase: XU06_07935.
Dolichyl phosphate D-mannose + [Protein]-L-serine <=> (Man)1 (Ser/Thr)1. Dolichyl phosphate D-mannose + [Protein]-L-serine <=> Dolichyl phosphate + G13027 (R07620, EC 2.4.1.109). Catalysed by dolichyl-phosphate-mannose-protein mannosyltransferase: XU06_20670.
L-2-Aminoadipate 6-semialdehyde <=> L-2-Aminoadipate (R13037). Catalysed by L-aminoadipate-semialdehyde dehydrogenase: XU06_10280.
L-2-Aminoadipate <=> 2-Oxoadipate. L-2-Aminoadipate + 2-Oxoglutarate <=> 2-Oxoadipate + L-Glutamate (R01939, EC 2.6.1.39). Catalysed by 2-aminoadipate transaminase: XU06_10155.
D-Glycerate <=> 2-Phospho-D-glycerate. D-Glycerate + ATP <=> 2-Phospho-D-glycerate + ADP (R08572, EC 2.7.1.165). Catalysed by glycerate 2-kinase: XU06_16755.
2-Phosphoglycolate <=> Glycolate. 2-Phosphoglycolate + H2O <=> Glycolate + Orthophosphate (R01334, EC 3.1.3.18). Catalysed by phosphoglycolate phosphatase: XU06_17035.
Glycolate + Oxygen <=> Glyoxylate + Hydrogen peroxide (R00475, EC 1.1.3.15). Catalysed by glycolate dehydrogenase FAD-linked subunit: XU06_00130, XU06_05970, XU06_13055, XU06_19290, XU06_24745.
Glyoxylate + L-Glutamate <=> 2-Oxoglutarate + Glycine. Glycine + 2-Oxoglutarate <=> Glyoxylate + L-Glutamate (R00372, EC 2.6.1.-). Catalysed by 2-aminoadipate transaminase: XU06_10155.
Glyoxylate <=> Glycine. L-Alanine + Glyoxylate <=> Pyruvate + Glycine (R00369, EC 2.6.1.-). Catalysed by 2-aminoadipate transaminase: XU06_10155.
3-Ketoglutaryl-[acp] methyl ester <=> 3-Hydroxyglutaryl-[acp] methyl ester. 3-Ketoglutaryl-[acp] methyl ester + NADPH + H+ <=> 3-Hydroxyglutaryl-[acp] methyl ester + NADP+ (R10116, EC 1.1.1.100). Catalysed by 3-oxoacyl-[acyl-carrier protein] reductase: XU06_04190, fabG, XU06_22660, XU06_23355, XU06_23645, XU06_23725, XU06_23735, XU06_23905, XU06_24440, XU06_25070, XU06_25215, XU06_26240, XU06_26415, XU06_27990, XU06_29545, XU06_29720, XU06_30295.
3-Ketopimeloyl-[acp] methyl ester <=> 3-Hydroxypimeloyl-[acp] methyl ester. 3-Ketopimeloyl-[acp] methyl ester + NADPH + H+ <=> 3-Hydroxypimeloyl-[acp] methyl ester + NADP+ (R10120, EC 1.1.1.100). Catalysed by 3-oxoacyl-[acyl-carrier protein] reductase: XU06_04190, fabG, XU06_22660, XU06_23355, XU06_23645, XU06_23725, XU06_23735, XU06_23905, XU06_24440, XU06_25070, XU06_25215, XU06_26240, XU06_26415, XU06_27990, XU06_29545, XU06_29720, XU06_30295.
alpha-D-Sedoheptulopyranose 7-phosphate <=> 2-epi-5-epi-Valiolone. alpha-D-Sedoheptulopyranose 7-phosphate <=> 2-epi-5-epi-Valiolone + Orthophosphate (R10937, EC 4.2.3.152). Catalysed by 2-epi-5-epi-valiolone synthase: XU06_26170.
2-epi-5-epi-Valiolone <=> 2-epi-5-epi-Valiolone 7-phosphate. ATP + 2-epi-5-epi-Valiolone <=> ADP + 2-epi-5-epi-Valiolone 7-phosphate (R11185, EC 2.7.1.188). Catalysed by 2-epi-5-epi-valiolone 7-kinase: XU06_26215.
5-epi-Valiolone 7-phosphate <=> 5-epi-Valiolol 7-phosphate. 5-epi-Valiolone 7-phosphate + NADH + H+ <=> 5-epi-Valiolol 7-phosphate + NAD+ (R11243, EC 1.1.1.-). Catalysed by 2-epi-valiolone-7-phosphate 1-reductase: XU06_26220.
D-Ribulose 1-phosphate <=> Glycerone phosphate. D-Ribulose 1-phosphate <=> Glycerone phosphate + Glycolaldehyde (R12696, EC 4.1.2.17). Catalysed by L-fuculose-phosphate aldolase: XU06_21065.
2-Methoxy-6-all-trans-polyprenyl-1,4-benzoquinol <=> 5-Methoxy-2-methyl-3-(all-trans-polyprenyl)benzene-1,4-diol. S-Adenosyl-L-methionine + 2-Methoxy-6-all-trans-polyprenyl-1,4-benzoquinol <=> S-Adenosyl-L-homocysteine + 5-Methoxy-2-methyl-3-(all-trans-polyprenyl)benzene-1,4-diol (R09737, EC 2.1.1.201). Catalysed by demethylmenaquinone methyltransferase / 2-methoxy-6-polyprenyl-1,4-benzoquinol methylase: XU06_08395.
UDP-glucose <=> UDP-glucuronate. UDP-glucose + H2O + 2 NAD+ <=> UDP-glucuronate + 2 NADH + 2 H+ (R00286, EC 1.1.1.22). Catalysed by UDPglucose 6-dehydrogenase: XU06_06435, XU06_06490, XU06_06505.
Xylitol <=> D-Xylulose. Xylitol + NAD+ <=> D-Xylulose + NADH + H+ (R01896, EC 1.1.1.14). Catalysed by L-iditol 2-dehydrogenase: XU06_17180, XU06_26185.
D-Xylulose <=> D-Xylulose 5-phosphate. ATP + D-Xylulose <=> ADP + D-Xylulose 5-phosphate (R01639, EC 2.7.1.17). Catalysed by xylulokinase: XU06_21190.
Oxaloacetate <=> L-Aspartate. L-Aspartate + 2-Oxoglutarate <=> Oxaloacetate + L-Glutamate (R00355, EC 2.6.1.1). Catalysed by aspartate aminotransferase: XU06_01510.
Pyruvate <=> L-Alanine. L-Alanine + 2-Oxoglutarate <=> Pyruvate + L-Glutamate (R00258, EC 2.6.1.2). Catalysed by alanine-synthesizing transaminase: XU06_04975, XU06_06520.
(6Z,9Z,12Z,15Z,18Z,21Z)-Tetracosahexaenoyl-CoA => (2E,6Z,9Z,12Z,15Z,18Z,21Z)-Tetracosaheptaenoyl-CoA. (6Z,9Z,12Z,15Z,18Z,21Z)-Tetracosahexaenoyl-CoA + Oxygen <=> (2E,6Z,9Z,12Z,15Z,18Z,21Z)-Tetracosaheptaenoyl-CoA + Hydrogen peroxide (R07934, EC 1.3.3.6). Catalysed by acyl-CoA oxidase: XU06_08180.
(6Z,9Z,12Z,15Z,18Z)-Tetracosapentaenoyl-CoA => (2E,6Z,9Z,12Z,15Z,18Z)-Tetracosahexaenoyl-CoA. (6Z,9Z,12Z,15Z,18Z)-Tetracosapentaenoyl-CoA + Oxygen <=> (2E,6Z,9Z,12Z,15Z,18Z)-Tetracosahexaenoyl-CoA + Hydrogen peroxide (R07950, EC 1.3.3.6). Catalysed by acyl-CoA oxidase: XU06_08180.
N-Acetyl-L-citrulline <=> L-Citrulline. N-Acetyl-L-citrulline + H2O <=> Acetate + L-Citrulline (R09107, EC 3.5.1.16). Catalysed by acetylornithine deacetylase: XU06_01925.
Indoleglycerol phosphate <=> Indole. Indoleglycerol phosphate <=> Indole + D-Glyceraldehyde 3-phosphate (R02340, EC 4.2.1.20). Catalysed by tryptophan synthase alpha chain: XU06_15670, XU06_30255; tryptophan synthase beta chain: XU06_15675, XU06_30250; tryptophan synthase beta chain: XU06_04080.
Acetate <=> Acetyl-CoA. ATP + Acetate + CoA <=> AMP + Diphosphate + Acetyl-CoA (R00235, EC 6.2.1.1). Catalysed by acetyl-CoA synthetase: XU06_02590, XU06_11915, XU06_27680.
L-Gulonate <=> L-Gulono-1,4-lactone. L-Gulono-1,4-lactone + H2O <=> L-Gulonate (R02933, EC 3.1.1.17). Catalysed by gluconolactonase: XU06_29050.
5,10-Methylenetetrahydrofolate <=> 5-Methyltetrahydrofolate. 5-Methyltetrahydrofolate + NAD+ <=> 5,10-Methylenetetrahydrofolate + NADH + H+ (R07168, EC 1.5.1.54). Catalysed by methylenetetrahydrofolate reductase (NADH): XU06_16570.
2-Oxo-3-hydroxy-4-phosphobutanoate <=> O-Phospho-4-hydroxy-L-threonine. O-Phospho-4-hydroxy-L-threonine + 2-Oxoglutarate <=> 2-Oxo-3-hydroxy-4-phosphobutanoate + L-Glutamate (R05085, EC 2.6.1.52). Catalysed by phosphoserine aminotransferase: XU06_21900.
Pyridoxine phosphate <=> Pyridoxal phosphate. Pyridoxine phosphate + Oxygen <=> Hydrogen peroxide + Pyridoxal phosphate (R00278, EC 1.4.3.5). Catalysed by pyridoxamine 5'-phosphate oxidase: XU06_20470, XU06_21890.
L-4-Hydroxyphenylglycine + L-Arginine + L-Serine <=> Nocardicin G. 5 ATP + 3 L-4-Hydroxyphenylglycine + L-Arginine + L-Serine + H2O <=> 5 AMP + 5 Diphosphate + Nocardicin G + L-4-Hydroxyphenylglycyl-L-arginine (R10880). Catalysed by MbtH protein: XU06_04630.
Thiamin monophosphate <=> Thiamine. Thiamin monophosphate + H2O <=> Thiamine + Orthophosphate (R02135, EC 3.1.3.1, 3.1.3.100). Catalysed by alkaline phosphatase: XU06_09730; ribosome biogenesis GTPase / thiamine phosphate phosphatase: XU06_01310, XU06_10650.
2-trans,6-trans-Farnesal <=> Farnesoic acid. 2-trans,6-trans-Farnesal + NAD+ + H2O <=> Farnesoic acid + NADH + H+ (R08146, EC 1.2.1.3). Catalysed by aldehyde dehydrogenase (NAD+): XU06_02720, XU06_05240, XU06_15820, XU06_23795, XU06_29510.
L-Threonine <=> 2-Oxobutanoate. L-Threonine <=> 2-Oxobutanoate + Ammonia (R00996, EC 4.3.1.19). Catalysed by threonine dehydratase: XU06_09685, XU06_16365, XU06_20115, XU06_26260.
S-Adenosyl-L-homocysteine <=> S-Ribosyl-L-homocysteine. S-Adenosyl-L-homocysteine + H2O <=> S-Ribosyl-L-homocysteine + Adenine (R00194, EC 3.2.2.9). Catalysed by adenosylhomocysteine nucleosidase: XU06_11190.
L-Cystathionine <=> L-Cysteine. L-Cystathionine + H2O <=> L-Cysteine + Ammonia + 2-Oxobutanoate (R01001, EC 4.4.1.1). Catalysed by cystathionine gamma-lyase: XU06_11550.
Ammonia <=> L-Glutamine. ATP + L-Glutamate + Ammonia <=> ADP + Orthophosphate + L-Glutamine (R00253, EC 6.3.1.2). Catalysed by glutamine synthetase: XU06_16840, XU06_16970, XU06_17980, XU06_24645, XU06_29090.
Very-long-chain acyl-CoA <=> Very-long-chain alpha-carboxyacyl-CoA. ATP + Very-long-chain acyl-CoA + HCO3- <=> ADP + Orthophosphate + Very-long-chain alpha-carboxyacyl-CoA (R13256, EC 6.4.1.-). Catalysed by acetyl-CoA/propionyl-CoA/long-chain acyl-CoA carboxylase, biotin carboxylase, biotin carboxyl carrier protein: XU06_05930, XU06_10350; long-chain acyl-CoA carboxylase carboxyl transferase subunit: XU06_01135; propionyl-CoA/long-chain acyl-CoA carboxylase carboxyl transferase subunit: XU06_10400.
Trehalose monomycolate <=> Trehalose dimycolate. 2 Trehalose monomycolate <=> alpha,alpha-Trehalose + Trehalose dimycolate (R13277, EC 2.3.1.122). Catalysed by diacylglycerol O-acyltransferase / trehalose O-mycolyltransferase / mycolyltransferase Ag85: XU06_01100, XU06_07195, XU06_07535, XU06_07540, XU06_09075, XU06_15850, XU06_16900, XU06_19115, XU06_19815, XU06_19820, XU06_26075.
Trehalose monomycolate <=> mAGP. Trehalose monomycolate + AGP <=> alpha,alpha-Trehalose + mAGP (R13278, EC 2.3.1.-). Catalysed by diacylglycerol O-acyltransferase / trehalose O-mycolyltransferase / mycolyltransferase Ag85: XU06_01100, XU06_07195, XU06_07535, XU06_07540, XU06_09075, XU06_15850, XU06_16900, XU06_19115, XU06_19815, XU06_19820, XU06_26075.
Trehalose monomycolate + D-Glucose <=> Glucose monomycolate. Trehalose monomycolate + D-Glucose <=> alpha,alpha-Trehalose + Glucose monomycolate (R13280, EC 2.3.1.-). Catalysed by diacylglycerol O-acyltransferase / trehalose O-mycolyltransferase / mycolyltransferase Ag85: XU06_01100, XU06_07195, XU06_07535, XU06_07540, XU06_09075, XU06_15850, XU06_16900, XU06_19115, XU06_19815, XU06_19820, XU06_26075.
(2R)-O-Phospho-3-sulfolactate <=> (2R)-3-Sulfolactate. (2R)-O-Phospho-3-sulfolactate + H2O <=> (2R)-3-Sulfolactate + Orthophosphate (R05789, EC 3.1.3.71). Catalysed by 2-phosphosulfolactate phosphatase: XU06_27275.
(2R)-3-Sulfolactate <=> 3-Sulfopyruvate. (2R)-3-Sulfolactate + NAD+ <=> 3-Sulfopyruvate + NADH + H+ (R07136, EC 1.1.1.37). Catalysed by malate dehydrogenase: XU06_13620.
Propanoyl-CoA <=> Propenoyl-CoA. Propanoyl-CoA + Oxygen <=> Propenoyl-CoA + Hydrogen peroxide (R12356, EC 1.3.3.6). Catalysed by acyl-CoA oxidase: XU06_08180.
3-Oxopropanoate <=> Acetyl-CoA. 3-Oxopropanoate + CoA + NAD+ <=> Acetyl-CoA + CO2 + NADH + H+ (R00705, EC 1.2.1.18, 1.2.1.27). Catalysed by malonate-semialdehyde dehydrogenase (acetylating) / methylmalonate-semialdehyde dehydrogenase: XU06_09910, XU06_18560.
3-Oxopropanoate <=> Acetyl-CoA. 3-Oxopropanoate + CoA + NADP+ <=> Acetyl-CoA + CO2 + NADPH + H+ (R00706, EC 1.2.1.18). Catalysed by malonate-semialdehyde dehydrogenase (acetylating) / methylmalonate-semialdehyde dehydrogenase: XU06_09910, XU06_18560.
N-Acylsphingosine <=> Sphingosine. N-Acylsphingosine + H2O <=> Fatty acid + Sphingosine (R01494, EC 3.5.1.23). Catalysed by neutral ceramidase: XU06_03955.
Acetoacetate <=> (R)-3-Hydroxybutanoate. (R)-3-Hydroxybutanoate + NAD+ <=> Acetoacetate + NADH + H+ (R01361, EC 1.1.1.30). Catalysed by 3-hydroxybutyrate dehydrogenase: XU06_10210.
3-Aminopropanal <=> beta-Alanine. 3-Aminopropanal + NAD+ + H2O <=> beta-Alanine + NADH + H+ (R00904, EC 1.2.1.3). Catalysed by aldehyde dehydrogenase (NAD+): XU06_02720, XU06_05240, XU06_15820, XU06_23795, XU06_29510.
8-Amino-7-(carboxyamino)nonanoate <=> Dethiobiotin. 8-Amino-7-(carboxyamino)nonanoate + ATP <=> Dethiobiotin + ADP + Orthophosphate (R12934, EC 6.3.3.3). Catalysed by dethiobiotin synthetase: XU06_16245.
CDP-4-dehydro-6-deoxy-D-glucose <=> CDP-4-dehydro-3,6-dideoxy-D-glucose. CDP-4-dehydro-3,6-dideoxy-D-glucose + NAD+ + H2O <=> CDP-4-dehydro-6-deoxy-D-glucose + NADH + H+ (R03391, EC 1.17.1.1). Catalysed by CDP-4-dehydro-6-deoxyglucose reductase, E1: XU06_02155.
CDP-4-dehydro-6-deoxy-D-glucose <=> CDP-4-dehydro-3,6-dideoxy-D-glucose. CDP-4-dehydro-3,6-dideoxy-D-glucose + NADP+ + H2O <=> CDP-4-dehydro-6-deoxy-D-glucose + NADPH + H+ (R03392, EC 1.17.1.1). Catalysed by CDP-4-dehydro-6-deoxyglucose reductase, E1: XU06_02155.
UDP-N-acetyl-2-amino-2-deoxy-D-glucuronate <=> UDP-2-acetamido-2-deoxy-alpha-D-ribo-hex-3-uluronate. UDP-N-acetyl-2-amino-2-deoxy-D-glucuronate + NAD+ <=> UDP-2-acetamido-2-deoxy-alpha-D-ribo-hex-3-uluronate + NADH + H+ (R10140, EC 1.1.1.335). Catalysed by UDP-N-acetyl-2-amino-2-deoxyglucuronate dehydrogenase: XU06_22290.
1D-myo-Inositol 3-phosphate <=> myo-Inositol. 1D-myo-Inositol 3-phosphate + H2O <=> myo-Inositol + Orthophosphate (R01187, EC 3.1.3.25). Catalysed by myo-inositol-1(or 4)-monophosphatase: XU06_13195, XU06_15945.
Glycerone <=> Glycerone phosphate. ATP + Glycerone <=> ADP + Glycerone phosphate (R01011, EC 2.7.1.29). Catalysed by triose/dihydroxyacetone kinase / FAD-AMP lyase (cyclizing): XU06_27095.
sn-Glycerol 3-phosphate <=> 1-Acyl-sn-glycerol 3-phosphate. sn-Glycerol 3-phosphate + Acyl-CoA <=> 1-Acyl-sn-glycerol 3-phosphate + CoA (R00851, EC 2.3.1.15). Catalysed by glycerol-3-phosphate O-acyltransferase: XU06_08015.
1-Acyl-sn-glycerol 3-phosphate <=> Phosphatidate. Phosphatidate + CoA <=> 1-Acyl-sn-glycerol 3-phosphate + Acyl-CoA (R02241, EC 2.3.1.51). Catalysed by 1-acyl-sn-glycerol-3-phosphate acyltransferase: XU06_06855, XU06_16625.
1,2-Diacyl-sn-glycerol <=> Triacylglycerol. Triacylglycerol + CoA <=> 1,2-Diacyl-sn-glycerol + Acyl-CoA (R02251, EC 2.3.1.20). Catalysed by wax synthase / diacylglycerol O-acyltransferase: XU06_05665, XU06_08020, XU06_10625, XU06_13325; diacylglycerol O-acyltransferase / trehalose O-mycolyltransferase / mycolyltransferase Ag85: XU06_01100, XU06_07195, XU06_07535, XU06_07540, XU06_09075, XU06_15850, XU06_16900, XU06_19115, XU06_19815, XU06_19820, XU06_26075.
2,5-Dioxopentanoate <=> 2-Oxoglutarate. 2,5-Dioxopentanoate + NADP+ + H2O <=> 2-Oxoglutarate + NADPH + H+ (R00264, EC 1.2.1.3). Catalysed by aldehyde dehydrogenase (NAD+): XU06_02720, XU06_05240, XU06_15820, XU06_23795, XU06_29510.
(S)-1-Pyrroline-5-carboxylate <=> L-Proline. L-Proline + NAD+ <=> (S)-1-Pyrroline-5-carboxylate + NADH + H+ (R01248, EC 1.5.1.2). Catalysed by pyrroline-5-carboxylate reductase: XU06_08040.
delta-Carotene <=> alpha-Carotene (R06962, EC 5.5.1.19). Catalysed by lycopene beta-cyclase: XU06_14255.
3-(Methylthio)propanoyl-CoA <=> 3-(Methylthio)acryloyl-CoA. 3-(Methylthio)propanoyl-CoA + Acceptor <=> 3-(Methylthio)acryloyl-CoA + Reduced acceptor (R11130, EC 1.3.99.41). Catalysed by 3-(methylsulfanyl)propanoyl-CoA dehydrogenase: XU06_30330.
1,6-Anhydro-N-acetyl-beta-muramate <=> N-Acetylmuramic acid 6-phosphate. ATP + 1,6-Anhydro-N-acetyl-beta-muramate + H2O <=> ADP + N-Acetylmuramic acid 6-phosphate (R12755, EC 2.7.1.170). Catalysed by anhydro-N-acetylmuramic acid kinase: XU06_05805.
dTDP-4-oxo-6-deoxy-D-glucose <=> dTDP-4-amino-4,6-dideoxy-D-galactose. dTDP-4-amino-4,6-dideoxy-D-galactose + 2-Oxoglutarate <=> dTDP-4-oxo-6-deoxy-D-glucose + L-Glutamate (R04438, EC 2.6.1.59). Catalysed by dTDP-4-amino-4,6-dideoxygalactose transaminase: XU06_11725.
Prephenate <=> 3-(4-Hydroxyphenyl)pyruvate. Prephenate + NAD+ <=> 3-(4-Hydroxyphenyl)pyruvate + CO2 + NADH + H+ (R01728, EC 1.3.1.12). Catalysed by prephenate dehydrogenase: XU06_01625.
L-Ornithine <=> D-Ornithine (R00672, EC 5.1.1.12). Catalysed by ornithine racemase: XU06_19040.
L-Arogenate <=> L-Phenylalanine. L-Arogenate <=> L-Phenylalanine + H2O + CO2 (R00691, EC 4.2.1.51). Catalysed by prephenate dehydratase: XU06_00950.
UDP-glucose <=> UDP-6-sulfoquinovose. UDP-glucose + Sulfite <=> UDP-6-sulfoquinovose + H2O (R05775, EC 3.13.1.1). Catalysed by UDP-sulfoquinovose synthase: XU06_24120.
Sphingosine 1-phosphate <=> Ethanolamine phosphate. Sphingosine 1-phosphate <=> Ethanolamine phosphate + Hexadecenal (R06516, EC 4.1.2.27). Catalysed by sphinganine-1-phosphate aldolase: XU06_16050.
Betaine aldehyde <=> Betaine. Betaine aldehyde + NAD+ + H2O <=> Betaine + NADH + 2 H+ (R02565, EC 1.2.1.8). Catalysed by betaine-aldehyde dehydrogenase: XU06_20875, XU06_29095.
Betaine aldehyde <=> Betaine. Betaine aldehyde + NADP+ + H2O <=> Betaine + NADPH + 2 H+ (R02566, EC 1.2.1.8). Catalysed by betaine-aldehyde dehydrogenase: XU06_20875, XU06_29095.
Nitrite <=> Ammonia. Ammonia + 3 NAD+ + 2 H2O <=> Nitrite + 3 NADH + 3 H+ (R00787, EC 1.7.1.15). Catalysed by nitrite reductase (NADH) large subunit: XU06_10780; nitrite reductase (NADH) small subunit: XU06_10785.
UDP-alpha-D-galactose <=> UDP-alpha-D-galactofuranose (R00505, EC 5.4.99.9). Catalysed by UDP-galactopyranose mutase: XU06_01075.
